De Novo Triacylglycerol Biosynthesis TG(a-25:0/18:0/i-24:0) (SMP0038966, PW039870)

Organism: Homo sapiens
Category: Metabolite Pathway / Metabolic

Description:
A triglyceride (TG, triacylglycerol, TAG, or triacylglyceride) is an ester derived from glycerol and three fatty acids. Triglycerides are the main constituents of body fat in humans and other animals, as well as vegetable fat. They are also present in the blood to enable the bidirectional transference of adipose fat and blood glucose from the liver, and are a major component of human skin oils. (Wikipedia) De novo biosynthesis of triglycerides is also known as the phosphatidic acid pathway, and it is mainly associated with the liver and adipose tissue. All membrane-localized enzymes are coloured dark green in the image. First, dihydroxyacetone phosphate (or glycerone phosphate) from glycolysis is used by the cytosolic enzyme glycerol-3-phosphate dehydrogenase [NAD(+)] to synthesize sn-glycerol 3-phosphate. Second, the mitochondrial outer membrane enzyme glycerol-3-phosphate acyltransferase esterifies an acyl-group to the sn-1 position of sn-glycerol 3-phosphate to form 1-acyl-sn-glycerol 3-phosphate (lysophosphatidic acid or LPA). The next three steps are localized to the endoplasmic reticulum membrane. The enzyme 1-acyl-sn-glycerol-3-phosphate acyltransferase converts LPA into phosphatidic acid (1,2-diacyl-sn-glycerol 3-phosphate) by esterifying an acyl-group to the sn-2 position of the glycerol backbone. Next, magnesium-dependent phosphatidate phosphatase catalyzes the conversion of phosphatidic acid into diacylglycerol. Last, the enzyme diacylglycerol O-acyltransferase synthesizes triacylglycerol from diacylglycerol and a fatty acyl-CoA.

Steps:
1. NADH + Dihydroxyacetone phosphate + Hydrogen Ion => NAD + Glycerol 3-phosphate; catalysed by Glycerol-3-phosphate dehydrogenase [NAD(+)], cytoplasmic (GPD1)
2. Anteisopentacosanoyl-CoA + Glycerol 3-phosphate => Coenzyme A + LPA(a-25:0/0:0); catalysed by Glycerol-3-phosphate acyltransferase 1, mitochondrial (GPAM)
3. LPA(a-25:0/0:0) + Stearoyl-CoA => Coenzyme A + PA(a-25:0/18:0); catalysed by 1-acyl-sn-glycerol-3-phosphate acyltransferase alpha (AGPAT1)
4. Water + PA(a-25:0/18:0) => DG(a-25:0/18:0/0:0) + Phosphate; catalysed by Phosphatidate phosphatase LPIN1 (LPIN1)
5. Isotetracosanoyl-CoA + DG(a-25:0/18:0/0:0) => Coenzyme A + TG(a-25:0/18:0/i-24:0); catalysed by Diacylglycerol O-acyltransferase 1 (DGAT1)

Linked pathways:
Glycolysis via Dihydroxyacetone phosphate

Proteins:
Glycerol-3-phosphate acyltransferase 1, mitochondrial (GPAM, Q9HCL2); Glycerol-3-phosphate dehydrogenase [NAD(+)], cytoplasmic (GPD1, P21695); 1-acyl-sn-glycerol-3-phosphate acyltransferase alpha (AGPAT1, Q99943); Diacylglycerol O-acyltransferase 1 (DGAT1, O75907); Phosphatidate phosphatase LPIN1 (LPIN1, Q14693)

Metabolites:
Anteisopentacosanoyl-CoA; Coenzyme A; DG(a-25:0/18:0/0:0); Dihydroxyacetone phosphate; Glycerol 3-phosphate; Hydrogen Ion; Isotetracosanoyl-CoA; LPA(a-25:0/0:0); NAD; NADH; PA(a-25:0/18:0); Phosphate; Stearoyl-CoA; TG(a-25:0/18:0/i-24:0); Water

References:
PMID 18238778, PMID 21873652, PMID 16214399, PMID 8944226, PMID 24549054, PMID 7772607, PMID 14702039, PMID 17974005